One subsystem of CHOtestFastaAA_SEED_model (natJimenez/eukaryo_methods), a genome-scale metabolic model of an organism or community that the file does not name: 14 reactions and 8 genes.
The model file names no subsystems; reactions are grouped by the subsystem or pathway that their identifiers have in BiGG, VMH, KEGG or MetaCyc, so a group may be only a fragment of its pathway.

1. Tetrahydrofolate:L-glutamate gamma-ligase (ADP-forming), EC 6.3.2.17
   ATP + L-Glutamate + Tetrahydrofolate → ADP + Phosphate + H+ + THF-L-glutamate  (cytosol_0)
   Genes: EGW07677.1 or EGW12154.1 or EGV97883.1

2. Tetrahydrofolate:L-glutamate gamma-ligase (ADP-forming), EC 6.3.2.17
   ATP + L-Glutamate + Tetrahydrofolate → ADP + Phosphate + H+ + THF-L-glutamate  (mitochondria_0)
   Genes: EGW07677.1 or EGW12154.1 or EGV97883.1

3. chorismate:L-glutamine aminotransferase, EC 2.6.1.85
   L-Glutamine + Chorismate ⇌ L-Glutamate + ADC  (stroma_0)
   Genes: unknown gene

4. Tetrahydrofolate:L-glutamate gamma-ligase (ADP-forming), EC 6.3.2.17
   ATP + L-Glutamate + Tetrahydrofolate → ADP + Phosphate + H+ + THF-L-glutamate  (stroma_0)
   Genes: EGW07677.1 or EGV97883.1 or EGW12154.1

5. aminodeoxychorismate lyase d0, EC 4.1.3.38
   ADC → Pyruvate + H+ + ABEE  (stroma_0)
   Genes: unknown gene

6. ATP 2 amino 4 hydroxy 6 hydroxymethyl 7 8 dihydropteridine 6 pyrophosphotransferase m0, EC 2.7.6.3
   ATP + 6-hydroxymethyl dihydropterin → AMP + H+ + 2-Amino-4-hydroxy-6-hydroxymethyl-7-8-dihydropteridinediphosphate  (mitochondria_0)
   Genes: EGW07255.1 or EGV92990.1 or EGV92065.1

7. 2 amino 4 hydroxy 6 hydroxymethyl 7 8 dihydropteridine diphosphate 4 aminobenzoate 2 amino 4 hydroxydihydropteridine 6 methenyltransferase m0, EC 2.5.1.15
   ABEE + 2-Amino-4-hydroxy-6-hydroxymethyl-7-8-dihydropteridinediphosphate → PPi + H+ + Dihydropteroate  (mitochondria_0)
   Genes: EGV92990.1 or EGV92065.1 or EGW07255.1

8. 7,8-dihydrofolate synthetase, EC 6.3.2.12, 6.3.2.17
   ATP + L-Glutamate + Dihydropteroate → ADP + Phosphate + H+ + Dihydrofolate  (mitochondria_0)
   Genes: unknown gene

9. 2 amino 4 hydroxy 6 D erythro 1 2 3 trihydroxypropyl 7 8 dihydropteridine glycolaldehyde lyase, EC 4.1.2.25
   Dihydroneopterin ⇌ Glycolaldehyde + 6-hydroxymethyl dihydropterin  (cytosol_0)
   Genes: EGW06692.1

10. ATP 2 amino 4 hydroxy 6 hydroxymethyl 7 8 dihydropteridine 6 pyrophosphotransferase, EC 2.7.6.3
   ATP + 6-hydroxymethyl dihydropterin → AMP + H+ + 2-Amino-4-hydroxy-6-hydroxymethyl-7-8-dihydropteridinediphosphate  (cytosol_0)
   Genes: EGV92065.1 or EGV92990.1 or EGW07255.1

11. 2 amino 4 hydroxy 6 hydroxymethyl 7 8 dihydropteridine diphosphate 4 aminobenzoate 2 amino 4 hydroxydihydropteridine 6 methenyltransferase, EC 2.5.1.15
   ABEE + 2-Amino-4-hydroxy-6-hydroxymethyl-7-8-dihydropteridinediphosphate → PPi + H+ + Dihydropteroate  (cytosol_0)
   Genes: EGV92065.1 or EGV92990.1 or EGW07255.1

12. Dihydroneopterin monophosphate dephosphorylase, EC 3.6.1.-
   Phosphate + Dihydroneopterin ⇌ H2O + Dihydroneopterin phosphate  (cytosol_0)
   Genes: unknown gene

13. Dihydroneopterin triphosphate pyrophosphatase, EC 3.6.1.-, 3.6.1.67
   H2O + 7,8-Dihydroneopterin 3'-triphosphate → PPi + 2 H+ + Dihydroneopterin phosphate  (cytosol_0)
   Genes: EGV97134.1

14. aminodeoxychorismate lyase, EC 4.1.3.38
   ADC → Pyruvate + H+ + ABEE  (cytosol_0)
   Genes: unknown gene

Subsystem: Folate biosynthesis